# Biosynthesis of nucleotide sugars - Rhynchophorus ferrugineus (red palm weevil)
KEGG pathway rfg01250
Organism: Rhynchophorus ferrugineus (red palm weevil) (Eukaryotes > Animals > Insects > Coleoptera)
Projected from a reference pathway through KEGG orthologs, so not all of it need apply to this organism.
Class: Pathway map

UDP-GlcNAc biosynthesis, eukaryotes, Fru-6P => UDP-GlcNAc (module M00892, complete in this genome):
Step 1: D-Fructose 6-phosphate => D-Glucosamine 6-phosphate. L-Glutamine + D-Fructose 6-phosphate <=> L-Glutamate + D-Glucosamine 6-phosphate (R00768, EC 2.6.1.16). Catalysed by glutamine---fructose-6-phosphate transaminase (isomerizing): 143198784.
Step 2: D-Glucosamine 6-phosphate => N-Acetyl-D-glucosamine 6-phosphate. Acetyl-CoA + D-Glucosamine 6-phosphate <=> CoA + N-Acetyl-D-glucosamine 6-phosphate (R02058, EC 2.3.1.4). Catalysed by glucosamine-phosphate N-acetyltransferase: Gnpnat (143195954).
Step 3: N-Acetyl-D-glucosamine 6-phosphate <=> N-Acetyl-alpha-D-glucosamine 1-phosphate (R08193, EC 5.4.2.3). Catalysed by phosphoacetylglucosamine mutase: nst (143200120).
Step 4: N-Acetyl-alpha-D-glucosamine 1-phosphate => UDP-N-acetyl-alpha-D-glucosamine. UTP + N-Acetyl-alpha-D-glucosamine 1-phosphate <=> Diphosphate + UDP-N-acetyl-alpha-D-glucosamine (R00416, EC 2.7.7.23). Catalysed by UDP-N-acetylglucosamine/UDP-N-acetylgalactosamine diphosphorylase: 143193997, mmy (143197418).

UDP-Glc biosynthesis, Glc => UDP-Glc (module M00549, complete in this genome):
Step 1: alpha-D-Glucose => alpha-D-Glucose 6-phosphate. ATP + alpha-D-Glucose <=> ADP + alpha-D-Glucose 6-phosphate (R01786, EC 2.7.1.1). Catalysed by hexokinase: 143194088, Hex-A (143194738).
Step 2: alpha-D-Glucose 6-phosphate => D-Glucose 1-phosphate. D-Glucose 1-phosphate <=> alpha-D-Glucose 6-phosphate (R00959, EC 5.4.2.2). Catalysed by phosphoglucomutase: Pgm1 (143192831); phosphoglucomutase / phosphopentomutase: Pgm2a (143199806).
Step 3: D-Glucose 1-phosphate => UDP-glucose. UTP + D-Glucose 1-phosphate <=> Diphosphate + UDP-glucose (R00289, EC 2.7.7.9). Catalysed by UTP--glucose-1-phosphate uridylyltransferase: UGP (143201337).

GDP-Man biosynthesis, Man => GDP-Man (module M01015, complete in this genome):
Step 1: D-Mannose => D-Mannose 6-phosphate. ATP + D-Mannose <=> ADP + D-Mannose 6-phosphate (R01326, EC 2.7.1.1). Catalysed by hexokinase: 143194088, Hex-A.
Step 2: D-Mannose 6-phosphate <=> D-Mannose 1-phosphate (R01818, EC 5.4.2.8). Catalysed by phosphomannomutase: Pmm2 (143206597).
Step 3: D-Mannose 1-phosphate => GDP-mannose. GTP + D-Mannose 1-phosphate <=> Diphosphate + GDP-mannose (R00885, EC 2.7.7.13). Catalysed by mannose-1-phosphate guanylyltransferase: Gmppb (143192604), Gmppa (143196470).

GDP-L-Fuc biosynthesis, GDP-Man => GDP-L-Fuc (module M01016, complete in this genome):
Step 1: GDP-mannose => GDP-4-dehydro-6-deoxy-D-mannose. GDP-mannose <=> GDP-4-dehydro-6-deoxy-D-mannose + H2O (R00888, EC 4.2.1.47). Catalysed by GDPmannose 4,6-dehydratase: Gmd (143198644).
Step 2: GDP-4-dehydro-6-deoxy-D-mannose => GDP-L-fucose. GDP-L-fucose + NADP+ <=> GDP-4-dehydro-6-deoxy-D-mannose + NADPH + H+ (R05692, EC 1.1.1.271). Catalysed by GDP-L-fucose synthase: Gmer (143193856).

UDP-Xyl/L-Ara biosynthesis, UDP-Glc => UDP-Xyl => UDP-L-Ala (module M00997, partly present):
Step 1: UDP-glucose => UDP-glucuronate. UDP-glucose + H2O + 2 NAD+ <=> UDP-glucuronate + 2 NADH + 2 H+ (R00286, EC 1.1.1.22). Catalysed by UDPglucose 6-dehydrogenase: sgl (143203802).
Step 2: UDP-glucuronate => UDP-D-xylose. UDP-glucuronate <=> UDP-D-xylose + CO2 (R01384, EC 4.1.1.35). Catalysed by UDP-glucuronate decarboxylase: Uxs (143202740).
Step 3: UDP-D-xylose <=> UDP-L-arabinose. Reaction R01473. No gene is listed for this step.

Further reactions:
N-Acetyl-D-mannosamine 6-phosphate => N-Acetylneuraminate 9-phosphate. N-Acetylneuraminate 9-phosphate + Orthophosphate <=> N-Acetyl-D-mannosamine 6-phosphate + Phosphoenolpyruvate + H2O (R04435, EC 2.5.1.56, 2.5.1.57). Catalysed by sialic acid synthase: NANS (143195316).
N-Acetyl-alpha-D-galactosamine 1-phosphate => UDP-N-acetyl-D-galactosamine. UTP + N-Acetyl-alpha-D-galactosamine 1-phosphate <=> Diphosphate + UDP-N-acetyl-D-galactosamine (R10183, EC 2.7.7.83). Catalysed by UDP-N-acetylglucosamine/UDP-N-acetylgalactosamine diphosphorylase: 143193997, mmy.
D-Mannose 6-phosphate => 3-Deoxy-D-glycero-D-galacto-non-2-ulopyranosonate 9-phosphate. Phosphoenolpyruvate + D-Mannose 6-phosphate + H2O <=> 3-Deoxy-D-glycero-D-galacto-non-2-ulopyranosonate 9-phosphate + Orthophosphate (R11439, EC 2.5.1.132). Catalysed by sialic acid synthase: NANS.
myo-Inositol => D-Glucuronate. myo-Inositol + Oxygen <=> D-Glucuronate + H2O (R01184, EC 1.13.99.1). Catalysed by inositol oxygenase: 143193092.
N-Acetyl-D-glucosamine => N-Acetyl-D-glucosamine 6-phosphate. ATP + N-Acetyl-D-glucosamine <=> ADP + N-Acetyl-D-glucosamine 6-phosphate (R01201, EC 2.7.1.59). Catalysed by N-acetylglucosamine kinase: Nagk (143194329).
alpha-D-Galactose => alpha-D-Galactose 1-phosphate. ATP + alpha-D-Galactose <=> ADP + alpha-D-Galactose 1-phosphate (R01092, EC 2.7.1.6). Catalysed by galactokinase: 143206543.
UDP-glucose <=> UDP-alpha-D-galactose (R00291, EC 5.1.3.2). Catalysed by UDP-glucose 4-epimerase: Gale (143195336).
alpha-D-Glucose 6-phosphate <=> D-Fructose 6-phosphate (R13199, EC 5.3.1.9). Catalysed by glucose-6-phosphate isomerase: Pgi (143200759).
D-Fructose => D-Fructose 6-phosphate. ATP + D-Fructose <=> ADP + D-Fructose 6-phosphate (R00760, EC 2.7.1.1). Catalysed by hexokinase: 143194088, Hex-A.
D-Glucosamine => D-Glucosamine 6-phosphate. ATP + D-Glucosamine <=> ADP + D-Glucosamine 6-phosphate (R01961, EC 2.7.1.1). Catalysed by hexokinase: 143194088, Hex-A.
N-Acetyl-D-galactosamine => N-Acetyl-alpha-D-galactosamine 1-phosphate. N-Acetyl-D-galactosamine + ATP <=> N-Acetyl-alpha-D-galactosamine 1-phosphate + ADP (R08967, EC 2.7.1.157). Catalysed by N-acetylgalactosamine kinase: Galk (143203561).

Modules complete in this genome:
UDP-Glc biosynthesis, Glc => UDP-Glc (M00549)
UDP-Gal biosynthesis, Gal => UDP-Gal (M00554)
UDP-GlcNAc biosynthesis, eukaryotes, Fru-6P => UDP-GlcNAc (M00892)
GDP-L-Fuc biosynthesis, GDP-Man => GDP-L-Fuc (M01016)
UDP-GlcNAc biosynthesis, GlcNAc => UDP-GlcNAc (M01003)
GDP-Man biosynthesis, Man => GDP-Man (M01015)
GDP-Man biosynthesis, Fru-6P => GDP-Man (M01000)
